Organism: Bos taurus
Category: Metabolic

Summary:
A triglyceride (TG, triacylglycerol, TAG, or triacylglyceride) is an ester derived from glycerol and three fatty acids. Triglycerides are the main constituents of body fat in humans and other animals, as well as vegetable fat. They are also present in the blood to enable the bidirectional transference of adipose fat and blood glucose from the liver, and are a major component of human skin oils (Wikipedia). De novo biosynthesis of triglycerides is also known as the phosphatidic acid pathway, and it is mainly associated with the liver and adipose tissue. All membrane-localized enzymes are coloured dark green in the image. First, dihydroxyacetone phosphate (or glycerone phosphate) from glycolysis is used by the cytosolic enzyme glycerol-3-phosphate dehydrogenase [NAD(+)] to synthesize sn-glycerol 3-phosphate. Second, the mitochondrial outer membrane enzyme glycerol-3-phosphate acyltransferase esterifies an acyl-group to the sn-1 position of sn-glycerol 3-phosphate to form 1-acyl-sn-glycerol 3-phosphate (lysophosphatidic acid or LPA). The next three steps are localized to the endoplasmic reticulum membrane. The enzyme 1-acyl-sn-glycerol-3-phosphate acyltransferase converts LPA into phosphatidic acid (1,2-diacyl-sn-glycerol 3-phosphate) by esterifying an acyl-group to the sn-2 position of the glycerol backbone. Next, magnesium-dependent phosphatidate phosphatase catalyzes the conversion of phosphatidic acid into diacylglycerol. Last, the enzyme diacylglycerol O-acyltransferase synthesizes triacylglycerol from diacylglycerol and a fatty acyl-CoA.

Reactions:
1. NADH + Dihydroxyacetone phosphate + Hydrogen Ion => NAD + Glycerol 3-phosphate; catalyst: Glycerol-3-phosphate dehydrogenase [NAD(+)], cytoplasmic (GPD1)
2. Decanoyl-CoA + Glycerol 3-phosphate => Coenzyme A + LPA(10:0/0:0); catalyst: Dihydroxyacetone phosphate acyltransferase (GNPAT)
3. Transport: LPA(10:0/0:0) [Mitochondrial Outer Membrane] => LPA(10:0/0:0) [Endoplasmic Reticulum Membrane]
4. LPA(10:0/0:0) + Tetradecanoyl-CoA => Coenzyme A + PA(10:0/14:0); catalyst: 1-acyl-sn-glycerol-3-phosphate acyltransferase alpha (AGPAT1)
5. PA(10:0/14:0) + Water => DG(10:0/14:0/0:0) + Phosphate; catalyst: Lipin 1 (LPIN1)
6. DG(10:0/14:0/0:0) + Anteisopentacosanoyl-CoA => TG(10:0/14:0/a-25:0) + Coenzyme A; catalyst: Diacylglycerol O-acyltransferase 1 (DGAT1)

Linked pathways:
Glycolysis via Dihydroxyacetone phosphate

Proteins:
Glycerol-3-phosphate dehydrogenase [NAD(+)], cytoplasmic (GPD1, Q5EA88); Dihydroxyacetone phosphate acyltransferase (GNPAT, A4IF87); Lipin 1 (LPIN1, E1BPE8); Diacylglycerol O-acyltransferase 1 (DGAT1, Q8MK44); 1-acyl-sn-glycerol-3-phosphate acyltransferase alpha (AGPAT1, Q95JH2)

Metabolites:
Anteisopentacosanoyl-CoA; Coenzyme A; DG(10:0/14:0/0:0); Decanoyl-CoA; Dihydroxyacetone phosphate; Glycerol 3-phosphate; Hydrogen Ion; LPA(10:0/0:0); NAD; NADH; PA(10:0/14:0); Phosphate; TG(10:0/14:0/a-25:0); Tetradecanoyl-CoA; Water

Pathway: De Novo Triacylglycerol Biosynthesis TG(10:0/14:0/a-25:0) (SMP0108596, PW109638)